Lactobacillus acetotolerans strain UBA4829 (Tjmoutinho/Lactobacillus): Ubiquinone and other terpenoid-quinone biosynthesis
Organism: Lactobacillus acetotolerans
10 reactions.
The model file names no subsystems; reactions are grouped by the subsystem or pathway that their identifiers have in BiGG, VMH, KEGG or MetaCyc, so a group may be only a fragment of its pathway.

reaction | equation | compartment | EC | gene rule | PMID
rxn02831_c: O-Succinylbenzoate:CoA ligase (AMP-forming) | PPi + AMP + H+ + Succinylbenzoyl-CoA => ATP + CoA + Succinylbenzoate | cytosol | 6.2.1.26 | - | -
rxn02832_c: (1R,6R)-6-hydroxy-2-succinylcyclohexa-2,4-diene-1-carboxylate hydrolyase (2-succinylbenzoate-forming) | H2O + Succinylbenzoate => SHCHC | cytosol | 4.2.1.113 | - | -
rxn03397_c | S-Adenosyl-L-methionine + 2-Octaprenyl-6-methoxy-1,4-benzoquinone => S-Adenosyl-homocysteine + H+ + 2-Octaprenyl-3-methyl-6-methoxy-1,4-benzoquinone | cytosol | 2.1.1.201 | - | -
rxn04139_c: 2-Octaprenyl-3-methyl-6-methoxy-1,4-benzoquinone ,NADPH2:oxygen oxidoreductase | NADPH + O2 + H+ + 2-Octaprenyl-3-methyl-6-methoxy-1,4-benzoquinone => H2O + NADP + 2-Octaprenyl-3-methyl-5-hydroxy-6-methoxy-1,4-benzoquinone | cytosol | 1.14.13.- | - | -
rxn11946_c: 3-demethylubiquinone-9 3-o-methyltransferase | S-Adenosyl-L-methionine + 2-Octaprenyl-3-methyl-5-hydroxy-6-methoxy-1,4-benzoquinone => S-Adenosyl-homocysteine + H+ + Ubiquinone-8 | cytosol | 2.1.1.64 | - | -
rxn03395_c: S-adenosyl-L-methionine:3-(all-trans-octaprenyl)benzene-1,2-diol 2-O-methyltransferase | S-Adenosyl-L-methionine + 2-Octaprenyl-6-hydroxyphenol => S-Adenosyl-homocysteine + H+ + 2-Octaprenyl-6-methoxyphenol | cytosol | 2.1.1.222 | - | -
rxn01258_c: Chorismate hydroxymutase | Isochorismate => Chorismate | cytosol | 5.4.4.2, 5.4.99.6 | - | -
rxn00966_c: chorismate pyruvate-lyase (4-hydroxybenzoate-forming) | Chorismate => Pyruvate + 4-Hydroxybenzoate | cytosol | 4.1.3.40 | - | -
rxn03893_c: all-trans-octaprenyl-diphosphate:4-hydroxybenzoate 3-octaprenyltransferase | 4-Hydroxybenzoate + Farnesylfarnesylgeraniol => PPi + H+ + 3-Octaprenyl-4-hydroxybenzoate | cytosol | 2.5.1.-, 2.5.1.39 | - | -
rxn03393_c: 3-octaprenyl-4-hydroxybenzoate carboxy-lyase | H+ + 3-Octaprenyl-4-hydroxybenzoate => CO2 + 2-Octaprenylphenol | cytosol | 4.1.1.- | - | -